CP032419 (sDiegoMart/coralme): Reactions with no subsystem
Organism: an organism or community that the file does not name
110 reactions and 98 genes.

- ATP + AMP → 2 ADP in the cytosol. ADK1irr (EC 2.7.4.3), encoded by G_PA14_16700 [D3880_06345].
- H2O + O2 + 2,3-diketo-5-methylthio-1-phosphopentane → Phosphate + 2 H+ + Formate + 2-keto-4-methylthiobutyrate in the cytosol. DKMPPD2_PA (EC 3.1.3.77, 1.13.11.54, 1.13.11.53), encoded by G_PA14_42720 [D3880_13295] and G_PA14_42730 [D3880_13300].
- NAD+ + Formate ⇌ NADH + CO2 in the cytosol. FDHr (EC 1.2.1.2), encoded by G_PA14_63605 [D3880_19785] and G_PA14_63580 [D3880_19780] and G_PA14_63570 [D3880_19775] and G_PA14_63550 [D3880_19770].
- NADP+ + D-Glucose 6-phosphate → H+ + NADPH + 6-phospho-D-glucono-1,5-lactone in the cytosol. G6PDH2rirr (EC 1.1.1.49, 1.1.1.363), encoded by G_PA14_71800 [D3880_22260].
- 2 Reduced glutathione + Glutaredoxin (oxidized) → Oxidized glutathione + Glutaredoxin (reduced) in the cytosol. Glutaredoxin reductase (EC 1.8.4.2), encoded by G_PA14_67740 [D3880_20785]. MetaNetX MNXR100431.
- H2O + NAD+ + L-Leucine → Ammonium + H+ + NADH + 4-Methyl-2-oxopentanoate in the cytosol. LLEUDrirr (EC 1.4.1.9), encoded by G_PA14_19870 [D3880_05310].
- ATP + Propionate (n-C3:0) → ADP + Propanoyl phosphate in the cytosol. PPAKrirr (EC 2.7.2.1), encoded by G_PA14_53470 [D3880_05030].
- ATP + Alpha-D-Ribose 5-phosphate → H+ + AMP + 5-Phospho-alpha-D-ribose 1-diphosphate in the cytosol. PRPPSirr (EC 2.7.6.1), encoded by G_PA14_61770 [D3880_04655].
- ATP + Lipid A Disaccharide ⇌ ADP + H+ + Pseudomonas aeruginosa Lipid A precursor in the cytosol. TDSK_PA (EC 2.7.1.130), encoded by G_PA14_25510 [D3880_14105].
- 2 Dodecanoyl-ACP (n-C12:0ACP) + Pseudomonas aeruginosa Lipid A precursor ⇌ 2 Acyl carrier protein + 2,3,2'3'-Tetrakis(beta-hydroxymyristoyl)-D-glucosaminyl-1,6-beta-D-glucosamine 1,4'-bisphosphate in the cytosol. Pseudomonas lipid A reaction 2 (EC 2.3.1.241), encoded by G_PA14_00120 [D3880_00050] or G_PA14_22050 [D3880_07485].
- 2,3,2'3'-Tetrakis(beta-hydroxymyristoyl)-D-glucosaminyl-1,6-beta-D-glucosamine 1,4'-bisphosphate + CMP-3-deoxy-D-manno-octulosonate ⇌ H+ + CMP + Pseudomonas aeruginosa KDO-lipidA in the cytosol. 3-deoxy-D-manno-octulosonic acid transferase (EC 2.4.99.13, 2.4.99.14, 2.4.99.15, 2.4.99.12), encoded by G_PA14_65960 [D3880_20140].
- CMP-3-deoxy-D-manno-octulosonate + Pseudomonas aeruginosa KDO-lipidA ⇌ H+ + CMP + Pseudomonas aeruginosa KDO2-lipidA in the cytosol. 3-deoxy-D-manno-octulosonic acid transferase (EC 2.4.99.13, 2.4.99.14, 2.4.99.15, 2.4.99.12), encoded by G_PA14_65960 [D3880_20140].
- 2 H+ + ADP-L-glycero-D-manno-heptose + Pseudomonas aeruginosa KDO2-lipidA → ADP + PA core1 - lipidA in the cytosol. rPY00222, encoded by G_PA14_66240 [D3880_20250].
- 2 H+ + ADP-L-glycero-D-manno-heptose + PA core1 - lipidA → ADP + PA core2 - lipidA in the cytosol. rPY00221, encoded by G_PA14_66250 [D3880_20255].
- UDPgalactose + PA core2 - lipidA → UDP + PA core3 - lipidA in the cytosol. alpha 1,3-glucosyltransferase (EC 2.4.1.-), encoded by G_PA14_66230 [D3880_20245].
- 3 UDPglucose + PA core3 - lipidA → 3 UDP + PA core4 - lipidA in the cytosol. alpha 1,3-glucosyltransferase (EC 2.4.1.-), encoded by G_PA14_66230 [D3880_20245].
- 2 DTDP-L-rhamnose + PA core4 - lipidA → 2 DTDP + PA core5 - lipidA in the cytosol. L-rhamnotransferase, no gene assigned.
- UDPglucose + PA core5 - lipidA → UDP + PA core6 - lipidA in the cytosol. b-D-glucosyltransferase (EC 2.4.1.-), encoded by G_PA14_66230 [D3880_20245].
- 3 ATP + PA core6 - lipidA → 3 ADP + 3 H+ + PA core7 - lipidA in the cytosol. Pseudomonas aeruginosa LPS lumped 2,4,and 6 heptokinases (EC 2.7.1.-), encoded by G_PA14_66220 [D3880_20240] and G_PA14_66210 [D3880_20235].
- L-Alanine + Carbamoyl phosphate + PA core7 - lipidA → Phosphate + H2O + Pseudomonas aeruginosa LPS core + KDO2-lipidA in the cytosol. Pseudomonas aeruginosa LPS lumped L-ala and CONH2 addition reaction, no gene assigned.
- rha4glcnacppund + Pseudomonas aeruginosa LPS core + KDO2-lipidA → Undecaprenyl diphosphate + Pseudomonas aeruginosa A-band lipopolysaccharide in the cytosol. Pseudomonas aeruginosa LPS A-band synthesis, no gene assigned.
- Undecaprenyl-diphospho-N-acetylmuramoyl-(N-acetylglucosamine)-L-ala-D-glu-meso-2,6-diaminopimeloyl-D-ala-D-ala ⇌ Undecaprenyl diphosphate + peptido_pa in the cytosol. Peptidoglycan subunit synthesis (EC 2.4.1.129), encoded by G_PA14_12060 [D3880_19535] or G_PA14_57425 [D3880_18330] or G_PA14_62200 [D3880_04470].
- 70.4959 ATP + 0.188682 L-Glutamate + 66.0235 H2O + 0.000197197 CoA + 0.0440332 Phosphatidylethanolamine (dihexadecanoyl, n-C16:0) + 0.0186792 Phosphatidylethanolamine (dihexadec-9enoyl, n-C16:1) + 0.00190522 Phosphatidylethanolamine (dioctadecanoyl, n-C18:0) + 0.0627923 Phosphatidylethanolamine (dioctadec-11-enoyl, n-C18:1) + 0.011562 Phosphatidylglycerol (dihexadecanoyl, n-C16:0) + 0.00349713 Phosphatidylglycerol (dihexadec-9-enoyl, n-C16:1) + 0.000388243 Phosphatidylglycerol (dioctadecanoyl, n-C18:0) + 0.0106414 Phosphatidylglycerol (dioctadec-11-enoyl, n-C18:1) + 0.161058 GTP + 0.54511 L-Leucine + 0.23376 L-Aspartate + 0.511459 L-Alanine + 0.266984 L-Glutamine + 0.0442179 L-Cysteine + 0.243866 L-Serine + 0.185158 L-Threonine + 0.095543 L-Histidine + 0.000262925 Thiamine diphosphate + 0.161116 CTP + 0.0127329 DATP + 0.0250501 DGTP + 0.0760532 Putrescine + 0.367824 Glycine + 0.0904991 L-Methionine + 0.116304 L-Asparagine + 0.334718 L-Arginine + 0.22318 L-Proline + 0.12681 L-Lysine + 0.155476 L-Phenylalanine + 0.183382 L-Isoleucine + 0.0818728 UTP + 0.0250501 DCTP + 0.000262925 5,10-Methylenetetrahydrofolate + 0.0127329 DTTP + 0.0656049 L-Tryptophan + 0.300757 L-Valine + 0.111113 L-Tyrosine + 0.181524 Glycogen + 0.000262925 Ubiquinol-9 + 0.0629017 peptido_pa + 0.00125238 pe170cyc + 0.00278455 pe190cyc + 0.000729427 pg170cyc + 0.00145885 pg190cyc + 0.000494264 clpn170cyc + 0.000900876 clpn190cyc + 0.000262925 [2Fe-2S] iron-sulfur cluster + 0.0218083 Pseudomonas aeruginosa LPS core + KDO2-lipidA + 0.00723622 Cardiolipin (tetrahexadecanoyl, n-C16:0) + 0.00383481 Cardiolipin (tetrahexadec-9-enoyl, n-C16:1) + 0.000348176 Cardiolipin (tetraoctadecanoyl, n-C18:0) + 0.0109469 Cardiolipin (tetraoctadec-11-enoyl, n-C18:1) → 70.4139 ADP + 70.4139 Phosphate + 70.4139 H+ + 0.561556 Diphosphate in the cytosol. Changed stoichiometry from original (RNA, Glycogen, Formula Wts), scaled, no gene assigned.
- 70.4959 ATP + 0.188682 L-Glutamate + 66.0235 H2O + 0.000197197 CoA + 0.044065 Phosphatidylethanolamine (dihexadecanoyl, n-C16:0) + 0.0186926 Phosphatidylethanolamine (dihexadec-9enoyl, n-C16:1) + 0.0019066 Phosphatidylethanolamine (dioctadecanoyl, n-C18:0) + 0.0628377 Phosphatidylethanolamine (dioctadec-11-enoyl, n-C18:1) + 0.0115703 Phosphatidylglycerol (dihexadecanoyl, n-C16:0) + 0.00349966 Phosphatidylglycerol (dihexadec-9-enoyl, n-C16:1) + 0.000388524 Phosphatidylglycerol (dioctadecanoyl, n-C18:0) + 0.0106491 Phosphatidylglycerol (dioctadec-11-enoyl, n-C18:1) + 0.161058 GTP + 0.54511 L-Leucine + 0.23376 L-Aspartate + 0.511459 L-Alanine + 0.266984 L-Glutamine + 0.0442179 L-Cysteine + 0.243866 L-Serine + 0.185158 L-Threonine + 0.095543 L-Histidine + 0.161116 CTP + 0.0127329 DATP + 0.0250501 DGTP + 0.0760532 Putrescine + 0.367824 Glycine + 0.0904991 L-Methionine + 0.116304 L-Asparagine + 0.334718 L-Arginine + 0.22318 L-Proline + 0.12681 L-Lysine + 0.155476 L-Phenylalanine + 0.183382 L-Isoleucine + 0.0818728 UTP + 0.0250501 DCTP + 0.000262925 5,10-Methylenetetrahydrofolate + 0.0127329 DTTP + 0.0656049 L-Tryptophan + 0.300757 L-Valine + 0.111113 L-Tyrosine + 0.181524 Glycogen + 0.000262925 Ubiquinol-9 + 0.0629017 peptido_pa + 0.00125329 pe170cyc + 0.00278656 pe190cyc + 0.000729953 pg170cyc + 0.00145991 pg190cyc + 0.000494621 clpn170cyc + 0.000901526 clpn190cyc + 0.000262925 [2Fe-2S] iron-sulfur cluster + 0.0218083 Pseudomonas aeruginosa LPS core + KDO2-lipidA + 0.00724145 Cardiolipin (tetrahexadecanoyl, n-C16:0) + 0.00383758 Cardiolipin (tetrahexadec-9-enoyl, n-C16:1) + 0.000348428 Cardiolipin (tetraoctadecanoyl, n-C18:0) + 0.0109548 Cardiolipin (tetraoctadec-11-enoyl, n-C18:1) → 70.4139 ADP + 70.4139 Phosphate + 70.4139 H+ + 0.561556 Diphosphate in the cytosol. Changed stoichiometry from original (RNA, Glycogen, Formula Wts), scaled, no gene assigned.
- ATP + H+ + Adenosyl cobinamide → ADP + Adenosyl-cobinamide phosphate in the cytosol. COBK1 (EC 2.7.7.62, 2.7.1.156), encoded by G_PA14_47680 [D3880_15600].
- H+ + GTP + Adenosyl cobinamide → GDP + Adenosyl-cobinamide phosphate in the cytosol. COBK2 (EC 2.7.7.62, 2.7.1.156), encoded by G_PA14_47680 [D3880_15600].
- 0.5 O2 + 2-nonaprenylphenol → 2-nonaprenyl-6-hydroxyphenol in the cytosol. 2-octaprenylphenol hydroxylase, encoded by G_PA14_66920 [D3880_20615].
- S-Adenosyl-L-methionine + 2-nonaprenyl-6-hydroxyphenol ⇌ H+ + S-Adenosyl-L-homocysteine + 2-nonaprenyl-6-methoxyphenol in the cytosol. Dimethyladenosine transferase (EC 2.1.1.222, 2.1.1.64), encoded by G_PA14_23220 [D3880_14895].
- 0.5 O2 + 2-nonaprenyl-6-methoxyphenol → 2-nonaprenyl-6-methoxy-1,4-benzoquinol in the cytosol. 2-octaprenyl-6-methoxyphenol hydroxylase (EC 1.14.13.-), encoded by G_PA14_68980 [D3880_21300].
- S-Adenosyl-L-methionine + 2-nonaprenyl-6-methoxy-1,4-benzoquinol ⇌ H+ + S-Adenosyl-L-homocysteine + 2-nonaprenyl-3-methyl-6-methoxy-1,4-benzoquinol in the cytosol. Ubiquinone biosynthesis methyltransferase COQ5, mitochondrial (EC 2.1.1.201, 2.1.1.163), encoded by G_PA14_66900 [D3880_20605].
- 0.5 O2 + 2-nonaprenyl-3-methyl-6-methoxy-1,4-benzoquinol → 3-Demethylubiquinol-9 in the cytosol. rxn12880 (EC 1.14.13.-), encoded by G_PA14_08400 [D3880_02610] or G_PA14_68955 [D3880_21290].
- NAD+ + Prephenate + 2-nonaprenyl-3-methyl-6-methoxy-1,4-benzoquinol → NADH + CO2 + Phenylpyruvate + 3-Demethylubiquinol-9 in the cytosol. rxn12880_pphn, encoded by G_PA14_13290 [PA14_13290] and G_PA14_13300 [PA14_13300].
- NAD+ + Prephenate + 2-nonaprenyl-6-methoxyphenol → NADH + CO2 + Phenylpyruvate + 2-nonaprenyl-6-methoxy-1,4-benzoquinol in the cytosol. 2-octaprenyl-6-methoxyphenol hydroxylase, encoded by G_PA14_13290 [PA14_13290] and G_PA14_13300 [PA14_13300].
- Isopentenyl diphosphate + All-trans-Octaprenyl diphosphate → Diphosphate + Solanesyl diphosphate in the cytosol. (E)-octaprenyl-diphosphate:isopentenyl-diphosphate (EC 2.5.1.90), encoded by G_PA14_60470 [D3880_19115].
- Cis-hexadec-9-enoyl-[acyl-carrier protein] (n-C16:1) + 1-hexadecanoyl-sn-glycerol 3-phosphate → Acyl carrier protein + pa160161 in the cytosol. rPY00162 (EC 2.3.1.51), encoded by G_PA14_00060 [D3880_00025].
- H+ + CTP + pa160161 → Diphosphate + CDP-pa160161 in the cytosol. rPY00163 (EC 2.7.7.41), encoded by G_PA14_17120 [D3880_06660].
- L-Serine + CDP-pa160161 → H+ + CMP + ps160161 in the cytosol. rPY00164 (EC 2.7.8.8), encoded by G_PA14_62120 [D3880_04505].
- H+ + ps160161 → CO2 + pe160161 in the cytosol. rPY00165 (EC 4.1.1.65), encoded by G_PA14_65500 [D3880_20050].
- S-Adenosyl-L-methionine + pe160161 → H+ + pe170cyc in the cytosol. rPY00166, no gene assigned.
- Glycerol 3-phosphate + CDP-pa160161 → H+ + CMP + pgp160161 in the cytosol. rPY00172 (EC 2.7.8.5), encoded by G_PA14_30670 [D3880_12240].
- H2O + pgp160161 → Phosphate + pg160161 in the cytosol. rPY00173 (EC 3.1.3.27), encoded by G_PA14_11470 [D3880_03055].
- S-Adenosyl-L-methionine + pg160161 → H+ + pg170cyc in the cytosol. rPY00174, no gene assigned.
- 2 pg160161 → Glycerol + clpn160161 in the cytosol. rPY00184 (EC 2.7.8.-), encoded by G_PA14_71220 [D3880_22440].
- S-Adenosyl-L-methionine + 2 clpn160161 → 2 H+ + clpn170cyc in the cytosol. rPY00180, no gene assigned.
- 2 Phosphatidylglycerol (dihexadecanoyl, n-C16:0) ⇌ Glycerol + Cardiolipin (tetrahexadecanoyl, n-C16:0) in the cytosol. cardiolipin synthase (periplasmic, n-C16:0) (EC 2.7.8.-), encoded by G_PA14_71220 [D3880_22440].
- 2 Phosphatidylglycerol (dihexadec-9-enoyl, n-C16:1) ⇌ Glycerol + Cardiolipin (tetrahexadec-9-enoyl, n-C16:1) in the cytosol. cardiolipin synthase (periplasmic, n-C16:1) (EC 2.7.8.-), encoded by G_PA14_71220 [D3880_22440].
- 2 Phosphatidylglycerol (dioctadecanoyl, n-C18:0) ⇌ Glycerol + Cardiolipin (tetraoctadecanoyl, n-C18:0) in the cytosol. cardiolipin synthase (periplasmic, n-C18:0) (EC 2.7.8.-), encoded by G_PA14_71220 [D3880_22440].
- 2 Phosphatidylglycerol (dioctadec-11-enoyl, n-C18:1) ⇌ Glycerol + Cardiolipin (tetraoctadec-11-enoyl, n-C18:1) in the cytosol. cardiolipin synthase (periplasmic, n-C18:1) (EC 2.7.8.-), encoded by G_PA14_71220 [D3880_22440].
- Cis-octadec-11-enoyl-[acyl-carrier protein] (n-C18:1) + 1-octadecanoyl-sn-glycerol 3-phosphate → Acyl carrier protein + pa180181 in the cytosol. rPY00167 (EC 2.3.1.51), encoded by G_PA14_00060 [D3880_00025].
- H+ + CTP + pa180181 → Diphosphate + CDP-pa180181 in the cytosol. rPY00168 (EC 2.7.7.41), encoded by G_PA14_17120 [D3880_06660].
- L-Serine + CDP-pa180181 → H+ + CMP + ps180181 in the cytosol. rPY00169 (EC 2.7.8.8), encoded by G_PA14_62120 [D3880_04505].
- H+ + ps180181 → CO2 + pe180181 in the cytosol. rPY00170 (EC 4.1.1.65), encoded by G_PA14_65500 [D3880_20050].
- S-Adenosyl-L-methionine + pe180181 → H+ + pe190cyc in the cytosol. rPY00171, no gene assigned.
- Glycerol 3-phosphate + CDP-pa180181 → H+ + CMP + pgp180181 in the cytosol. rPY00175 (EC 2.7.8.5), encoded by G_PA14_30670 [D3880_12240].
- H2O + pgp180181 → Phosphate + pg180181 in the cytosol. rPY00176 (EC 3.1.3.27), encoded by G_PA14_11470 [D3880_03055].
- S-Adenosyl-L-methionine + pg180181 → H+ + pg190cyc in the cytosol. rPY00177, no gene assigned.
- 2 pg180181 → Glycerol + clpn180181 in the cytosol. rPY00183 (EC 2.7.8.-), encoded by G_PA14_71220 [D3880_22440].
- S-Adenosyl-L-methionine + 2 clpn180181 → 2 H+ + clpn190cyc in the cytosol. rPY00182, no gene assigned.
- H2O + Itaconyl-CoA ⇌ L-Citramalyl-CoA in the cytosol. rJB00258 (EC 4.2.1.56, 4.2.1.-), encoded by G_PA14_52910 [D3880_17735].
- H+ + NADH + Ubiquinone-9 → NAD+ + Ubiquinol-9 in the cytosol. rJB00263 (EC 1.6.99.3), encoded by G_PA14_58870 [D3880_18905] or G_PA14_65760 [D3880_08985].
- H+ + NADPH + Ubiquinone-9 → NADP+ + Ubiquinol-9 in the cytosol. rJB00265 (EC 1.6.5.5, 1.6.5.2), encoded by G_PA14_00250 [D3880_00100] or G_PA14_65760 [D3880_08985].
- L-Malate + Ubiquinone-9 → Oxaloacetate + Ubiquinol-9 in the cytosol. rJB00262 (EC 1.1.5.4), encoded by G_PA14_61400 [D3880_04780].
- L-Lactate + Ubiquinone-9 → Pyruvate + Ubiquinol-9 in the cytosol. rJB00261 (EC 1.1.2.3), encoded by G_PA14_63090 [D3880_04135].
- H+ + CoA + Pyruvate + pyocyanin → CO2 + Acetyl-CoA + reduced pyocyanin in the cytosol. PDHPYO (EC 1.8.1.4, 2.3.1.12, 1.2.4.1), encoded by G_PA14_66290 [D3880_20270] and G_PA14_66310 [D3880_20275] and G_PA14_63850 [D3880_12610] and G_PA14_19900 [D3880_05315] and G_PA14_19910 [D3880_05320].
- H+ + CoA + Pyruvate + phenazine-1-carboxylic acid → CO2 + Acetyl-CoA + reduced phenazine-1-carboxylic acid in the cytosol. PDHPCA (EC 1.8.1.4, 2.3.1.12, 1.2.4.1), encoded by G_PA14_66290 [D3880_20270] and G_PA14_66310 [D3880_20275] and G_PA14_63850 [D3880_12610] and G_PA14_19900 [D3880_05315] and G_PA14_19910 [D3880_05320].
- (S)-Dihydroorotate + Ubiquinone-9 → Orotate + Ubiquinol-9 in the cytosol. rJB00259i (EC 1.3.5.2), encoded by G_PA14_24640 [D3880_14435].
- ATP + H2O + L-Glutamine + phenazine-1-carboxylic acid ⇌ L-Glutamate + 2 H+ + AMP + Diphosphate + phenazine-1-carboxamide in the cytosol. phenazine-1-carboxamide synthetase (EC 6.3.5.4), encoded by G_PA14_00640 [PA14_00640].
- L-Glutamate + H2O + NADP+ → Ammonium + H+ + NADPH + 2-Oxoglutarate in the cytosol. GLUDyirr (EC 1.4.1.4), encoded by G_PA14_60710 [D3880_19160].
- L-Glutamate + 3-Phosphohydroxypyruvate ⇌ 2-Oxoglutarate + O-Phospho-L-serine in the cytosol. PSERTr (EC 2.6.1.52), encoded by G_PA14_23270 [D3880_14875].
- H+ + CoA + 2-Oxoglutarate + pyocyanin → CO2 + Succinyl-CoA + reduced pyocyanin in the cytosol. AKGDHPYO (EC 1.8.1.4, 1.2.4.2, 2.3.1.61), encoded by G_PA14_63850 [D3880_12610] and G_PA14_44010 [D3880_13670] and G_PA14_44000 [D3880_13665].
- ATP + CoA + Succinate ⇌ ADP + Phosphate + Succinyl-CoA in the cytosol. SUCOASr (EC 6.2.1.5), encoded by G_PA14_43950 [D3880_13655] and G_PA14_43940 [D3880_13650].
- Succinyl-CoA + Oxalate ⇌ Succinate + Oxalyl-CoA in the cytosol. OXACT, no gene assigned.
- CoA + NADP+ + Glyoxylate ⇌ H+ + NADPH + Oxalyl-CoA in the cytosol. AGODH, no gene assigned.
- H+ + CoA + 2-Oxoglutarate + phenazine-1-carboxylic acid → CO2 + Succinyl-CoA + reduced phenazine-1-carboxylic acid in the cytosol. AKGDHPCA (EC 1.8.1.4, 1.2.4.2, 2.3.1.61), encoded by G_PA14_63850 [D3880_12610] and G_PA14_44010 [D3880_13670] and G_PA14_44000 [D3880_13665].
- NAD+ + CoA + 3-Oxo-2-methylpropanoate ⇌ NADH + CO2 + Propanoyl-CoA in the cytosol. 2-Methyl-3-oxopropanoate:NAD+ oxidoreductase (CoA-propanoylating) (EC 1.2.1.18, 1.2.1.27), encoded by G_PA14_01600 [D3880_03550].
- FAD + Choline ⇌ FADH2 + Betaine aldehyde in the cytosol. choline dehydrogenase (FAD-dependent) (EC 1.1.99.1), encoded by G_PA14_70940 [D3880_12965] or G_PA14_04780 [D3880_01285].
- H+ + NADH + 2-Hydroxy-3-oxopropanoate → NAD+ + (R)-Glycerate in the cytosol. TRSARrirr (EC 1.1.1.60), encoded by G_PA14_45020 [D3880_09340].
- H2O + NAD+ + L-Valine → Ammonium + H+ + NADH + 3-Methyl-2-oxobutanoate in the cytosol. VALDHrirr (EC 1.4.1.9), encoded by G_PA14_19870 [D3880_05310].
- H+ + NADPH + trans,trans-2,3,4,5-tetradehydroacyl-CoA (C8) ⇌ NADP+ + Trans-2,3-didehydroacyl-CoA (C8) in the cytosol. 2,4-dienoyl-CoA reductase (C8) (EC 1.3.1.34), encoded by G_PA14_24170 [D3880_14560].
- H2O + O2 + Sarcosine → Hydrogen peroxide + Glyoxylate + Methanamine in the cytosol. sarcosine:oxygen oxidoreductase (deaminating) (EC 2.1.1.61, 1.1.5.3, 1.4.3.-, 1.4.3.19, 1.4.99.6, 1.4.99.5), encoded by G_PA14_14010 [D3880_05710] or G_PA14_60270 [D3880_18980] or G_PA14_44260 [D3880_03865] or G_PA14_19770 [D3880_11150] or G_PA14_28180 [D3880_10095] or G_PA14_06960 [D3880_02225] or G_PA14_19400 [D3880_15070] or G_PA14_70100 [D3880_21715].
- Choline + CDP-diacylglycerol → H+ + CMP + Lecithin in the cytosol. rPY00214 (EC 2.7.8.24), encoded by G_PA14_14110 [D3880_05765].
- H+ + NADPH + 2-Dehydro-D-gluconate ⇌ NADP+ + D-Gluconate in the cytosol. rJB00279_new (EC 1.1.1.215), encoded by G_PA14_13500 [D3880_05425].
- 2 GDP D mannuronate ⇌ 2 GDP + Alginate in the cytosol. Poly(beta-d-mannuronate) lyase precursor, encoded by G_PA14_18550 [D3880_05600] and G_PA14_18565 [D3880_05605].
- FADH2 + Ubiquinone-8 → FAD + Ubiquinol-8 in the cytosol. SUCD4i (EC 1.5.5.1), encoded by G_PA14_25880 [D3880_17610] and G_PA14_25860 [D3880_13960] and G_PA14_25840 [D3880_17805]. MetaNetX MNXR104630.
- FADH2 + Ubiquinone-9 → FAD + Ubiquinol-9 in the cytosol. SUCD4i_q9 (EC 1.5.5.1), encoded by G_PA14_25880 [D3880_17610] and G_PA14_25860 [D3880_13960] and G_PA14_25840 [D3880_17805].
- D-Mannose 6-phosphate ⇌ D-Fructose 6-phosphate in the cytosol. D-Mannose-6-phosphate ketol-isomerase (EC 2.7.7.13, 5.3.1.8), encoded by G_PA14_18380 [D3880_05555].
- O2 + Glycine → Hydrogen peroxide + H+ + Dehydroglycine in the cytosol. GLYCOX2_PA (EC 1.4.3.19), encoded by G_PA14_60270 [D3880_18980].
- ATP + 3 H+ + NADPH + 1-deoxy-D-xylulose 5-phosphate + Dehydroglycine + IscS with bound sulfur → 2 H2O + NADP+ + AMP + Diphosphate + IscS sulfur acceptor protein + 2-[(2R,5Z)-2-Carboxy-4-methylthiazol-5(2H)-ylidene]ethyl phosphate in the cytosol. THZPSN3_PA (EC 2.8.1.10), encoded by G_PA14_67580 [D3880_20740] and G_PA14_04980 [D3880_01385].
- 2-[(2R,5Z)-2-Carboxy-4-methylthiazol-5(2H)-ylidene]ethyl phosphate → 2-(2-Carboxy-4-methylthiazol-5-yl)ethyl phosphate in the cytosol. TENI, no gene assigned.
- 2-Methyl-4-amino-5-hydroxymethylpyrimidine diphosphate + 2-(2-Carboxy-4-methylthiazol-5-yl)ethyl phosphate → H+ + Diphosphate + CO2 + Thiamin monophosphate in the cytosol. TMPPP_PA (EC 2.5.1.3), encoded by G_PA14_12400 [D3880_19420].
- H2O + Thiamin monophosphate → Phosphate + Thiamin in the cytosol. THMPPi (EC 3.1.3.1, 3.6.1.-), encoded by G_PA14_65420 [D3880_01870].
- H2O + H+ + Dehydroglycine → Ammonium + Glyoxylate in the cytosol. GLYCOX1_PA (EC 1.4.3.19), encoded by G_PA14_60270 [D3880_18980].
- H+ + NAD+ + 2 Rubredoxin reduced → NADH + 2 Rubredoxin oxidized in the cytosol. RDXRx (EC 1.18.1.1), encoded by (G_PA14_70620 [D3880_21885] and G_PA14_70630 [D3880_21890]) or (G_PA14_70620 [D3880_21885] and G_PA14_70640 [D3880_21910]).
- H+ + NADP+ + 2 Rubredoxin reduced → NADPH + 2 Rubredoxin oxidized in the cytosol. RDXRy (EC 1.18.1.1), encoded by (G_PA14_70620 [D3880_21885] and G_PA14_70630 [D3880_21890]) or (G_PA14_70620 [D3880_21885] and G_PA14_70640 [D3880_21910]).
- H2O + FAD + Glycine betaine ⇌ Formaldehyde + FADH2 + N,N-Dimethylglycine in the cytosol. GLBOX, encoded by G_PA14_71410 [D3880_12910] and G_PA14_71420 [D3880_12905].
- H+ + NADPH + 2 Nitric oxide → H2O + NADP+ + Nitrous oxide in the cytosol. NODOx2 (EC 1.14.12.17), encoded by G_PA14_29640 [D3880_00460].
- H+ + NADH + 2 Nitric oxide → H2O + NAD+ + Nitrous oxide in the cytosol. NODOy2 (EC 1.14.12.17), encoded by G_PA14_29640 [D3880_00460].
- NAD+ + Prephenate + 2-nonaprenylphenol → NADH + CO2 + Phenylpyruvate + 2-nonaprenyl-6-hydroxyphenol in the cytosol. 2-octaprenylphenol hydroxylase, encoded by G_PA14_13290 [PA14_13290] and G_PA14_13300 [PA14_13300].
- H+ + NADH + pyocyanin → NAD+ + reduced pyocyanin in the cytosol. NADHPYO, no gene assigned.
- 2 (S)-3-Hydroxydecanoyl-CoA ⇌ CoA + beta-hydroxydecanoyl-beta-hydroxydecanoyl-S-CoA in the cytosol. poly(3-hydroxyalkanoic acid) synthase (EC 2.3.1.-), encoded by G_PA14_66820 [D3880_20570] or G_PA14_66840 [D3880_20580].
- H2O + beta-hydroxydecanoyl-beta-hydroxydecanoyl-S-CoA ⇌ H+ + CoA + 3-hydroxydecanoyl-3-hydroxydecanoate in the cytosol. unknown enzyme, no gene assigned.
- H+ + NADPH + pyocyanin → NADP+ + reduced pyocyanin in the cytosol. NADPHPYO, no gene assigned.
- Ammonium + UDP-N-acetyl-D-mannosamine ⇌ H+ + UDP-N-acetyl-D-mannosamine-3-N in the cytosol. UDP-N-acetyl-mannosamine aminase, no gene assigned.
- UDP-N-acetyl-D-mannosamine (2NAc3N) acid → UDP-N-acetyl-D-mannosamine (2NAc(CH3C=NH)) acid in the cytosol. UDP-N-acetyl-mannosamine (2NAc3N) acid (CH3C=NH) addase, no gene assigned.
- H+ + NAD+ + UDP-N-acetyl-D-galactosamine ⇌ H2O + NADH + UDP-N-acetyl fucosamine in the cytosol. rJB00277, encoded by G_PA14_23450 [D3880_13420].
- Undecaprenyl phosphate + UDP-N-acetyl fucosamine ⇌ UMP + Fuc2NAc-PP-Undecaprenyl in the cytosol. Fuc2NAc-PP-undecap synthesis (EC 2.4.1.-), encoded by G_PA14_23460 [D3880_13415].
- 0.935 O2 + reduced pyocyanin → 0.71 H2O + 0.58 H+ + 0.58 O2- + pyocyanin in the extracellular space. PYOO2exNET, no gene assigned.
- 2 H+ + 2 O2- → O2 + H2O2 in the extracellular space. SPODMex, no gene assigned.
- H+ + NADPH + Dihydroxyacetone phosphate → NADP+ + Glycerol 3-phosphate in the cytosol. G3PD2i (EC 1.1.1.94), encoded by G_PA14_43640 [D3880_13890].
- Glycerol 3-phosphate + Ubiquinone-9 → Dihydroxyacetone phosphate + Ubiquinol-9 in the cytosol. rJB00260 (EC 1.1.5.3), encoded by G_PA14_24950 [D3880_14300] or G_PA14_17930 [D3880_16565].